One subsystem of 1261061.4 (emmamglass/Gardnerella_Pangenome), a genome-scale metabolic model of Gardnerella pickettii JCP7719: 67 reactions and 73 genes.
The model file names no subsystems; reactions are grouped by the subsystem or pathway that their identifiers have in BiGG, VMH, KEGG or MetaCyc, so a group may be only a fragment of its pathway.
Identifiers like sta:STHERM_c14920 are KEGG genes, often of other species, which seem to stand in for this genome's matching genes.

1. 3.6.4.9-RXN, EC 3.6.1.15, 3.6.1.3, 3.6.1.5
   H2O + ATP => ADP + Phosphate + H+  (cytosol)
   Genes: sta:STHERM_c14920 or cki:Calkr_2296 or ntd:EGO55_16250

2. APS:ATP adenylyltransferase, EC 2.7.7.53
   APS + ATP => Sulfate + AppppA + H+  (cytosol)
   Genes: marm:YQ22_15820

3. P1,P4-Bis(5'-Adenosyl)-Tetraphosphate Adenylohydrolase, EC 3.6.1.17, 3.6.1.61
   H2O + AppppA <=> ATP + AMP + H+  (cytosol)
   Genes: pas:Pars_2202

4. ADP:ATP adenylyltransferase, EC 2.7.7.53
   ATP + ADP => Phosphate + H+ + AppppA  (cytosol)
   Genes: marm:YQ22_15820

5. AMP polynucleotidylexotransferase, EC 2.7.7.19, 2.7.7.48, 2.7.7.6
   PPi => ATP  (cytosol)
   Genes: gvg:HMPREF0421_21258 or gvh:HMPREF9231_0803 or gvg:HMPREF0421_21208 or gvg:HMPREF0421_21209

6. Gtp:Rna Guanylyltransferase (Dna-Directed), EC 2.7.7.48, 2.7.7.6
   PPi => GTP  (cytosol)
   Genes: gvg:HMPREF0421_21258 or gvh:HMPREF9231_0803 or gvg:HMPREF0421_21208 or gvg:HMPREF0421_21209

7. Deoxyadenosine 5'-Triphosphate:Dna Deoxynucleotidyltransferase (Dna-Directed), EC 2.7.7.7
   PPi => dATP  (cytosol)
   Genes: gvg:HMPREF0421_20779 or hho:HydHO_0530 or gvh:HMPREF9231_0826 or gvh:HMPREF9231_0991 or gvg:HMPREF0421_20044 or sphd:HY78_02190 or gvg:HMPREF0421_20270 or gvg:HMPREF0421_21184 or sti:Sthe_0940 or gvg:HMPREF0421_20519 or gvh:HMPREF9231_0002 or mrb:Mrub_2285

8. dATP:pyruvate 2-O-phosphotransferase, EC 2.7.1.40
   Phosphoenolpyruvate + H+ + dADP <=> Pyruvate + dATP  (cytosol)
   Genes: gvg:HMPREF0421_20976

9. GTP:pyruvate 2-O-phosphotransferase, EC 2.7.1.40
   GDP + Phosphoenolpyruvate + H+ <=> Pyruvate + GTP  (cytosol)
   Genes: gvg:HMPREF0421_20976

10. dATP:pyruvate O2-phosphotransferase, EC 2.7.1.40
   Phosphoenolpyruvate + H+ + dGDP <=> Pyruvate + dGTP  (cytosol)
   Genes: gvg:HMPREF0421_20976

11. 2'-Deoxyguanosine 5'-triphosphate diphosphohydrolase, EC 3.6.1.-, 3.6.1.19
   H2O + dGTP => PPi + 2 H+ + dGMP  (cytosol)
   Genes: cst:CLOST_0588 or gvh:HMPREF9231_1158

12. Dgmp Phosphotransferase, EC 2.7.4.12, 2.7.4.8
   dGMP + ATP + H+ <=> ADP + dGDP  (cytosol)
   Genes: gvg:HMPREF0421_20760

13. 2'-Deoxyguanosine 5'-diphosphate:oxidized-thioredoxin, EC 1.17.4.1
   GDP + trdrd <=> dGDP + H2O + trdox  (cytosol)
   Genes: mev:Metev_0772 or jpo:G7058_09485 or gvg:HMPREF0421_21332 or gvg:HMPREF0421_21333

14. 2'-Deoxyadenosine 5'-diphosphate:oxidized-thioredoxin, EC 1.17.4.1
   ADP + trdrd <=> dADP + H2O + trdox  (cytosol)
   Genes: mev:Metev_0772 or jpo:G7058_09485 or gvg:HMPREF0421_21332 or gvg:HMPREF0421_21333

15. Atp:Damp Phosphotransferase, EC 2.7.4.11, 2.7.4.3
   ATP + H+ + dAMP <=> ADP + dADP  (cytosol)
   Genes: gva:HMPREF0424_0272

16. 2'-Deoxyguanosine 5'-monophosphate phosphohydrolase, EC 3.1.3.5
   H2O + dGMP => Phosphate + Deoxyguanosine  (cytosol)
   Genes: bih:BIP78_1623

17. dGTP triphosphohydrolase, EC 3.1.5.1
   H2O + dGTP <=> Deoxyguanosine + Triphosphate + H+  (cytosol)
   Genes: gvg:HMPREF0421_20910

18. Deoxyguanosine 5'-Triphosphate:Dna Deoxynucleotidyltransferase (Dna-Directed), EC 2.7.7.7
   PPi => dGTP  (cytosol)
   Genes: gvg:HMPREF0421_20779 or hho:HydHO_0530 or gvh:HMPREF9231_0826 or gvh:HMPREF9231_0991 or gvg:HMPREF0421_20044 or sphd:HY78_02190 or gvg:HMPREF0421_20270 or gvg:HMPREF0421_21184 or sti:Sthe_0940 or gvg:HMPREF0421_20519 or gvh:HMPREF9231_0002 or mrb:Mrub_2285

19. 5-carboxyamino-1-(5-phospho-D-ribosyl)imidazole carboxymutase, EC 5.4.99.18
   5'-Phosphoribosyl-4-carboxy-5-aminoimidazole => 5-phosphoribosyl-5-carboxyaminoimidazole + H+  (cytosol)
   Genes: gvg:HMPREF0421_20883

20. Polyribonucleotide:Phosphate Guanylyltransferase, EC 2.7.7.8
   Phosphate => GDP  (cytosol)
   Genes: gva:HMPREF0424_0213

21. Polyribonucleotide:Phosphate Adenylyltransferase, EC 2.7.7.8
   Phosphate => ADP  (cytosol)
   Genes: gva:HMPREF0424_0213

22. Adenylate Cyclase, Nucleus, EC 4.6.1.1
   ATP => cAMP + PPi + H+  (cytosol)
   Genes: aba:Acid345_2395 or arp:NIES39_A07050 or ter:Tery_3412 or lfs:HFV01_24045

23. Guanylate Cyclase, Nucleus, EC 4.6.1.1, 4.6.1.2
   GTP => cGMP + PPi + H+  (cytosol)
   Genes: aba:Acid345_2395 or arp:NIES39_A07050 or ter:Tery_3412 or lfs:HFV01_24045

24. 1-(5'-Phosphoribosyl)-5-Amino-4-Imidazolecarboxamide:Pyrophosphate Phosphoribosyltransferase, EC 2.4.2.7
   5-Amino-4-imidazolecarboxyamide + PRPP => AICAR + PPi + H+  (cytosol)
   Genes: psl:Psta_3613 or gvg:HMPREF0421_20854 or syf:Synpcc7942_2454

25. 6-N-(1,2-Dicarboxyethyl)Amp Amp-Lyase, EC 4.3.2.2
   SAICAR <=> Fumarate + AICAR  (cytosol)
   Genes: gvh:HMPREF9231_0908

26. 6-N-(1,2-dicarboxyethyl)AMP AMP-lyase, EC 4.3.2.2
   Adenylosuccinate <=> AMP + Fumarate  (cytosol)
   Genes: gvh:HMPREF9231_0908

27. 10-Formyltetrahydrofolate:5'-phosphoribosyl-5-amino-4-, EC 2.1.2.3
   10-Formyltetrahydrofolate + AICAR <=> FAICAR + Tetrahydrofolate  (cytosol)
   Genes: gvh:HMPREF9231_0718

28. Phosphoribosylglycinamide Formyltransferase, EC 2.1.2.2
   10-Formyltetrahydrofolate + GAR <=> H+ + Tetrahydrofolate + N-Formyl-GAR  (cytosol)
   Genes: gvg:HMPREF0421_20872

29. Phosphoribosylformylglycinamidine Synthase, EC 6.3.5.3
   H2O + ATP + L-Glutamine + N-Formyl-GAR => ADP + Phosphate + L-Glutamate + H+ + 5'-Phosphoribosylformylglycinamidine  (cytosol)
   Genes: gvh:HMPREF9231_0694

30. Phosphoribosylformylglycinamidine Cyclo-Ligase, EC 6.3.3.1
   5'-Phosphoribosylformylglycinamidine + ATP <=> AIR + ADP + Phosphate + H+  (cytosol)
   Genes: clt:CM240_2724 or erm:EYR00_11420 or ruk:A4V00_16220 or gva:HMPREF0424_1033

31. 5-Amino-1-(5-Phospho-D-Ribosyl)Imidazole:Carbon-Dioxide Ligase (Adp-Forming), EC 6.3.4.18
   ATP + H2CO3 + AIR => 5-phosphoribosyl-5-carboxyaminoimidazole + ADP + Phosphate + 2 H+  (cytosol)
   Genes: gvg:HMPREF0421_20882

32. IMP 1,2-hydrolase (decyclizing), EC 2.1.2.3, 3.5.4.10
   FAICAR => H2O + IMP  (cytosol)
   Genes: gvh:HMPREF9231_0718

33. IMP dehydrogenase, EC 1.1.1.205
   H2O + NAD + IMP <=> NADH + H+ + XMP  (cytosol)
   Genes: gvg:HMPREF0421_20943 or gvh:HMPREF9231_0768

34. Xanthosine 5'-Phosphate Phosphohydrolase, EC 3.1.3.5
   H2O + XMP => Phosphate + Xanthosine  (cytosol)
   Genes: bih:BIP78_1623

35. RXN0-363, EC 3.2.2.1, 3.2.2.8
   Xanthosine + H2O <=> D-Ribose + XAN  (cytosol)
   Genes: gva:HMPREF0424_0577 or gvg:HMPREF0421_21146 or gvh:HMPREF9231_1032 or bbv:HMPREF9228_1466 or gva:HMPREF0424_1044

36. Xmp:Pyrophosphate Phosphoribosyltransferase, EC 2.4.2.22, 2.4.2.8
   PRPP + XAN => XMP + PPi + H+  (cytosol)
   Genes: gvg:HMPREF0421_20441 or gvh:HMPREF9231_0433

37. Gmp Synthetase, EC 6.3.4.1, 6.3.5.2
   ATP + NH3 + XMP => PPi + AMP + 3 H+ + GMP  (cytosol)
   Genes: gvh:HMPREF9231_0973

38. Guanylate Kinase, EC 2.7.4.8
   ATP + H+ + GMP <=> ADP + GDP  (cytosol)
   Genes: gvg:HMPREF0421_20760

39. 5'-AMP nucleotidase, EC 3.1.3.5
   H2O + GMP <=> Phosphate + Guanosine  (cytosol)
   Genes: bih:BIP78_1623

40. Guanosine ribohydrolase, EC 3.2.2.1
   Guanosine + H2O <=> Guanine + beta-D-Ribofuranose  (cytosol)
   Genes: gva:HMPREF0424_0577 or gvg:HMPREF0421_21146 or gvh:HMPREF9231_1032 or bbv:HMPREF9228_1466 or gva:HMPREF0424_1044

41. Diphosphate 5-Phospho-Alpha-D-Ribosyltransferase, EC 2.4.2.22, 2.4.2.7, 2.4.2.8
   PRPP + Guanine => GMP + PPi + H+  (cytosol)
   Genes: gvg:HMPREF0421_20441 or psl:Psta_3613 or gvh:HMPREF9231_0433 or gvg:HMPREF0421_20854 or syf:Synpcc7942_2454

42. Inosinase, EC 3.2.2.1, 3.2.2.2
   Inosine + H2O <=> HYXN + beta-D-Ribofuranose  (cytosol)
   Genes: gva:HMPREF0424_0577 or gvg:HMPREF0421_21146 or gvh:HMPREF9231_1032 or bbv:HMPREF9228_1466 or gva:HMPREF0424_1044

43. Hypoxanthine Phosphoribosyltransferase, EC 2.4.2.8
   PRPP + HYXN => IMP + PPi + H+  (cytosol)
   Genes: gvg:HMPREF0421_20441

44. 5'-AMP nucleotidase, EC 3.1.3.5, 3.1.3.99
   H2O + IMP <=> Phosphate + Inosine  (cytosol)
   Genes: bih:BIP78_1623

45. ADENYLOSUCCINATE-SYNTHASE-RXN, EC 6.3.4.4
   GTP + L-Aspartate + IMP => Phosphate + GDP + 2 H+ + Adenylosuccinate  (cytosol)
   Genes: gvh:HMPREF9231_1337

46. Adenine aminohydrolase, EC 3.5.4.2
   H2O + H+ + Adenine <=> NH3 + HYXN  (cytosol)

47. N-Ribosyladenine Ribohydrolase, EC 3.2.2.1, 3.2.2.7
   H2O + Adenosine <=> Adenine + beta-D-Ribofuranose  (cytosol)
   Genes: gva:HMPREF0424_0577 or gvg:HMPREF0421_21146 or gvh:HMPREF9231_1032 or bbv:HMPREF9228_1466 or gva:HMPREF0424_1044

48. ADENPRIBOSYLTRAN-RXN, EC 2.4.2.7, 2.4.2.8
   PRPP + Adenine => PPi + AMP + H+  (cytosol)
   Genes: gvg:HMPREF0421_20441 or psl:Psta_3613 or gvg:HMPREF0421_20854 or syf:Synpcc7942_2454

49. Amp Phosphoribohydrolase, EC 3.2.2.4
   H2O + AMP <=> alpha-D-Ribose 5-phosphate + Adenine  (cytosol)
   Genes: fpp:FPB0191_02241

50. GMP synthase, EC 6.3.5.2
   H2O + ATP + L-Glutamine + XMP => PPi + AMP + L-Glutamate + 3 H+ + GMP  (cytosol)
   Genes: gvh:HMPREF9231_0973

51. P1,P4-Bis(5'-nucleosyl)-tetraphosphate nucleotidohydrolase, EC 3.6.1.17
   XppppX + H2O => XTP + H+ + XMP  (cytosol)
   Genes: pas:Pars_2202

52. XTP pyrophosphohydrolase, EC 3.6.1.-, 3.6.1.19, 3.6.1.66
   XTP + H2O => PPi + 2 H+ + XMP  (cytosol)
   Genes: cst:CLOST_0588 or gvh:HMPREF9231_1158

53. Bis(5'-Nucleosyl)-Tetraphosphatase (Asymmetrical), EC 3.6.1.17
   GppppG + H2O => GTP + H+ + GMP  (cytosol)
   Genes: pas:Pars_2202

54. Gtp Diphosphokinase, EC 2.7.6.5
   ATP + GTP <=> Guanosine 5'-triphosphate,3'-diphosphate + AMP + 2 H+  (cytosol)
   Genes: gvh:HMPREF9231_0928 or gvg:HMPREF0421_21112 or gvh:HMPREF9231_0300

55. Guanosine-5'-Triphosphate,3'-Diphosphate Pyrophosphatase, EC 3.6.1.11, 3.6.1.40
   H2O + Guanosine 5'-triphosphate,3'-diphosphate => Phosphate + H+ + Guanosine 3',5'-bis(diphosphate)  (cytosol)
   Genes: gvg:HMPREF0421_20721

56. Guanosine-3',5'-bis(diphosphate) 3'-pyrophosphohydrolase, EC 3.1.7.2
   Guanosine 3',5'-bis(diphosphate) + H2O => PPi + GDP  (cytosol)
   Genes: gvh:HMPREF9231_0928

57. 2'-Deoxyinosine-5'-triphosphate pyrophosphohydrolase, EC 3.6.1.-, 3.6.1.19
   dITP + H2O => dIMP + PPi + 2 H+  (cytosol)
   Genes: cst:CLOST_0588 or gvh:HMPREF9231_1158

58. GTP diphosphohydrolase (diphosphate-forming), EC 3.6.1.19, 3.6.1.8
   H2O + GTP => PPi + 2 H+ + GMP  (cytosol)
   Genes: cst:CLOST_0588 or gvh:HMPREF9231_1158

59. Inosine 5'-triphosphate pyrophosphohydrolase, EC 3.6.1.-, 3.6.1.19, 3.6.1.8
   ITP + H2O => PPi + 2 H+ + IMP  (cytosol)
   Genes: cst:CLOST_0588 or gvh:HMPREF9231_1158

60. Sulfate Adenylyltransferase, EC 2.7.7.4
   PPi + APS => ATP + Sulfate  (cytosol)
   Genes: abq:ABAZ39_06030 or gak:X907_0578 or rpe:RPE_1761 or azt:TSH58p_03810

61. Adenylylsulfate Kinase, EC 2.7.1.25
   ATP + APS <=> 3-phosphoadenylylsulfate + ADP + H+  (cytosol)
   Genes: abq:ABAZ39_06030 or gak:X907_0578 or rpe:RPE_1761 or azt:TSH58p_03810

62. 5'-Nucleotidase, EC 3.1.3.5
   H2O + AMP => Phosphate + Adenosine  (cytosol)
   Genes: bih:BIP78_1623

63. 2'-Deoxyadenosine 5'-monophosphate phosphohydrolase, EC 3.1.3.5
   dAMP + H2O => Deoxyadenosine + Phosphate  (cytosol)
   Genes: bih:BIP78_1623

64. Adenylokinase, EC 2.7.4.3
   ATP + AMP + H+ <=> 2 ADP  (cytosol)
   Genes: gva:HMPREF0424_0272

65. Phosphoribosylaminoimidazole-Succinocarboxamide Synthetase, EC 6.3.2.6
   ATP + L-Aspartate + 5'-Phosphoribosyl-4-carboxy-5-aminoimidazole => ADP + Phosphate + 2 H+ + SAICAR  (cytosol)
   Genes: gvh:HMPREF9231_0695

66. Glutamine Ribosylpyrophosphate 5-Phosphate Amidotransferase, EC 2.4.2.14
   H2O + L-Glutamine + PRPP => PPi + L-Glutamate + H+ + 5-Phosphoribosylamine  (cytosol)
   Genes: gvg:HMPREF0421_20875

67. Phosphoribosylglycinamide Synthetase, EC 6.3.4.13
   5-Phosphoribosylamine + ATP + Glycine => ADP + Phosphate + H+ + GAR  (cytosol)
   Genes: gvg:HMPREF0421_20877

Genes: sta:STHERM_c14920, cki:Calkr_2296, ntd:EGO55_16250, marm:YQ22_15820, gvg:HMPREF0421_21258, gvh:HMPREF9231_0803, gvg:HMPREF0421_21208, gvg:HMPREF0421_21209, gvg:HMPREF0421_20779, hho:HydHO_0530, gvh:HMPREF9231_0826, gvh:HMPREF9231_0991, gvg:HMPREF0421_20044, sphd:HY78_02190, gvg:HMPREF0421_20270, gvg:HMPREF0421_21184, sti:Sthe_0940, gvg:HMPREF0421_20519, gvh:HMPREF9231_0002, mrb:Mrub_2285, gvg:HMPREF0421_20883, gva:HMPREF0424_0577, gvg:HMPREF0421_21146, gvh:HMPREF9231_1032, bbv:HMPREF9228_1466, gva:HMPREF0424_1044, clt:CM240_2724, erm:EYR00_11420, ruk:A4V00_16220, gva:HMPREF0424_1033, gva:HMPREF0424_0213, aba:Acid345_2395, arp:NIES39_A07050, ter:Tery_3412, lfs:HFV01_24045, gvg:HMPREF0421_20441, psl:Psta_3613, gvg:HMPREF0421_20854, syf:Synpcc7942_2454, gvh:HMPREF9231_0433, mev:Metev_0772, jpo:G7058_09485, gvg:HMPREF0421_21332, gvg:HMPREF0421_21333, pas:Pars_2202, gvg:HMPREF0421_20760, gvh:HMPREF9231_0928, gvg:HMPREF0421_21112, gvh:HMPREF9231_0300, gvg:HMPREF0421_20943, gvh:HMPREF9231_0768, fpp:FPB0191_02241, cst:CLOST_0588, gvh:HMPREF9231_1158, gvh:HMPREF9231_0908, gvg:HMPREF0421_20872, abq:ABAZ39_06030, gak:X907_0578, rpe:RPE_1761, azt:TSH58p_03810, gvg:HMPREF0421_20910, bih:BIP78_1623, gva:HMPREF0424_0272, gvg:HMPREF0421_20882, gvg:HMPREF0421_20976, gvh:HMPREF9231_0718, gvh:HMPREF9231_0695, gvh:HMPREF9231_0973, gvg:HMPREF0421_20721, gvh:HMPREF9231_0694, gvh:HMPREF9231_1337, gvg:HMPREF0421_20877, gvg:HMPREF0421_20875

Subsystem: Purine metabolism